SRR9206274.asm1 (Gibbons-Lab/2021_microbiome_course_data): Membrane Lipid Metabolism
Organism: an organism or community that the file does not name
28 reactions and 15 genes.
The model file names no subsystems; reactions are grouped by the subsystem or pathway that their identifiers have in BiGG, VMH, KEGG or MetaCyc, so a group may be only a fragment of its pathway.

reaction | equation | compartment | EC | gene rule | PMID
ACOAD2f: Acyl-CoA dehydrogenase (hexanoyl-CoA) | FAD + Hexanoyl-CoA (n-C6:0CoA) <-> FADH2 + Trans-Hex-2-enoyl-CoA | cytosol | 1.3.99.3 | k141_119_28 | -
ECOAH2: 3-hydroxyacyl-CoA dehydratase (3-hydroxyhexanoyl-CoA) | (S)-3-Hydroxyhexanoyl-CoA <-> H2O + Trans-Hex-2-enoyl-CoA | cytosol | 4.2.1.17, 4.2.1.74 | k141_48_105 | -
ACOAD3f: Acyl-CoA dehydrogenase (octanoyl-CoA) | FAD + Octanoyl-CoA (n-C8:0CoA) <-> FADH2 + Trans-Oct-2-enoyl-CoA | cytosol | 1.3.3.6, 1.3.8.7, 1.3.8.8, 1.3.99.-, 1.3.99.3 | k141_119_28 | -
ECOAH3: 3-hydroxyacyl-CoA dehydratase (3-hydroxyoctanoyl-CoA) | (S)-3-Hydroxyoctanoyl-CoA <-> H2O + Trans-Oct-2-enoyl-CoA | cytosol | 4.2.1.17, 4.2.1.74 | k141_48_105 | -
ACOAD4f: Acyl-CoA dehydrogenase (decanoyl-CoA) | Decanoyl-CoA (n-C10:0CoA) + FAD <-> Trans-Dec-2-enoyl-CoA + FADH2 | cytosol | 1.3.99.3 | k141_119_28 | -
ECOAH4: 3-hydroxyacyl-CoA dehydratase (3-hydroxydecanoyl-CoA) | (S)-3-Hydroxydecanoyl-CoA <-> Trans-Dec-2-enoyl-CoA + H2O | cytosol | 4.2.1.17, 4.2.1.74 | k141_48_105 | -
ACOAD5f: Acyl-CoA dehydrogenase (dodecanoyl-CoA) | Dodecanoyl-CoA (n-C12:0CoA) + FAD <-> Trans-Dodec-2-enoyl-CoA + FADH2 | cytosol | 1.3.3.6, 1.3.8.7, 1.3.8.8, 1.3.99.-, 1.3.99.3 | k141_119_28 | -
ECOAH5: 3-hydroxyacyl-CoA dehydratase (3-hydroxydodecanoyl-CoA) | (S)-3-Hydroxydodecanoyl-CoA <-> Trans-Dodec-2-enoyl-CoA + H2O | cytosol | 4.2.1.17, 4.2.1.74 | k141_48_105 | -
ACOAD6f: Acyl-CoA dehydrogenase (tetradecanoyl-CoA) | FAD + Tetradecanoyl-CoA (n-C14:0CoA) <-> FADH2 + Trans-Tetradec-2-enoyl-CoA | cytosol | 1.3.3.6, 1.3.8.7, 1.3.8.8, 1.3.8.9, 1.3.99.-, 1.3.99.3 | k141_119_28 | -
CTECOAI6: 3-cis-2-trans-enoyl-CoA isomerase | Tetradecenoyl-CoA (n-C14:1CoA) <-> Trans-Tetradec-2-enoyl-CoA | cytosol | 5.3.3.8 | k141_48_105 | -
ECOAH6: 3-hydroxyacyl-CoA dehydratase (3-hydroxytetradecanoyl-CoA) | (S)-3-Hydroxytetradecanoyl-CoA <-> H2O + Trans-Tetradec-2-enoyl-CoA | cytosol | 4.2.1.17, 4.2.1.74 | k141_48_105 | -
ACOAD8f: Acyl-CoA dehydrogenase (octadecanoyl-CoA) | FAD + Stearoyl-CoA (n-C18:0CoA) <-> FADH2 + Trans-Octadec-2-enoyl-CoA | cytosol | - | k141_119_28 | -
CTECOAI8: 3-cis-2-trans-enoyl-CoA isomerase | Octadecenoyl-CoA (n-C18:1CoA) <-> Trans-Octadec-2-enoyl-CoA | cytosol | 5.3.3.8 | k141_48_105 | -
ECOAH8: 3-hydroxyacyl-CoA dehydratase (3-hydroxyoctadecanoyl-CoA) | (S)-3-Hydroxyoctadecanoyl-CoA <-> H2O + Trans-Octadec-2-enoyl-CoA | cytosol | 4.2.1.134, 4.2.1.17 | k141_48_105 | -
CTECOAI7: 3-cis-2-trans-enoyl-CoA isomerase | Hexadecenoyl-CoA (n-C16:1CoA) <-> Trans-Hexadec-2-enoyl-CoA | cytosol | 5.3.3.8 | k141_48_105 | -
ACOAD7f: Acyl-CoA dehydrogenase (hexadecanoyl-CoA) | FAD + Palmitoyl-CoA (n-C16:0CoA) <-> FADH2 + Trans-Hexadec-2-enoyl-CoA | cytosol | 1.3.3.6, 1.3.8.7, 1.3.8.8, 1.3.8.9, 1.3.99.-, 1.3.99.3 | k141_119_28 | -
ECOAH7: 3-hydroxyacyl-CoA dehydratase (3-hydroxyhexadecanoyl-CoA) | (S)-3-Hydroxyhexadecanoyl-CoA <-> H2O + Trans-Hexadec-2-enoyl-CoA | cytosol | 4.2.1.17, 4.2.1.74 | k141_48_105 | -
HACD1: 3-hydroxyacyl-CoA dehydrogenase (acetoacetyl-CoA) | Acetoacetyl-CoA + H+ + NADH <-> (S)-3-Hydroxybutanoyl-CoA + NAD+ | cytosol | 1.1.1.35 | k141_64_16 | -
ECOAH1: 3-hydroxyacyl-CoA dehydratase (3-hydroxybutanoyl-CoA) | (S)-3-Hydroxybutanoyl-CoA <-> Crotonoyl-CoA + H2O | cytosol | 4.2.1.150, 4.2.1.17, 4.2.1.55 | k141_48_105 | -
ACOAD1fr: Acyl-CoA dehydrogenase (butanoyl-CoA) | Crotonoyl-CoA + FADH2 -> Butanoyl-CoA + FAD | cytosol | - | k141_119_26 or k141_119_27 or k141_119_28 | -
ACACT2r: Acetyl-CoA C-acyltransferase (butanoyl-CoA) (r) | Acetyl-CoA + Butanoyl-CoA <-> 3-Oxohexanoyl-CoA + CoA | cytosol | 2.3.1.16, 2.3.1.9 | - | -
ACOAD1f: Acyl-CoA dehydrogenase (butanoyl-CoA) | Butanoyl-CoA + FAD -> Crotonoyl-CoA + FADH2 | cytosol | 1.3.3.6, 1.3.8.1, 1.3.8.7, 1.3.99.-, 1.3.99.3 | k141_119_28 | -
HACD8i: 3-hydroxyacyl-CoA dehydrogenase (3-oxooctadecanoyl-CoA) | (S)-3-Hydroxyoctadecanoyl-CoA + NAD+ -> 3-Oxooctadecanoyl-CoA + H+ + NADH | cytosol | 1.1.1.35 | k141_48_105 | -
ACACT8r: Acetyl-CoA acyltransferase (hexadecanoyl-CoA), (r) | 3-Oxooctadecanoyl-CoA + CoA <-> Acetyl-CoA + Palmitoyl-CoA (n-C16:0CoA) | cytosol | - | - | -
ACACT6r: Acetyl-CoA C-acyltransferase (dodecanoyl-CoA) (r) | Acetyl-CoA + Dodecanoyl-CoA (n-C12:0CoA) <-> 3-Oxotetradecanoyl-CoA + CoA | cytosol | 2.3.1.16, 2.3.1.9 | - | -
ACCOAC: Acetyl-CoA carboxylase | Acetyl-CoA + ATP + Bicarbonate -> ADP + H+ + Malonyl CoA + Phosphate | cytosol | 6.4.1.2 | k141_108_17 or k141_131_23 or k141_131_24 or k141_83_59 or k141_83_60 or (k141_108_17 and k141_131_24) or (k141_131_23 and k141_131_24) or (k141_131_23 and k141_131_25) or (k141_131_23 and k141_133_4) or (k141_131_23 and k141_83_61) or (k141_131_24 and k141_83_59) or (k141_131_24 and k141_83_60) or (k141_131_23 and k141_131_25 and k141_133_4) | -
MCOATA: Malonyl-CoA-ACP transacylase | Acyl carrier protein + Malonyl CoA <-> CoA + Malonyl-[acyl-carrier protein] | cytosol | 2.3.1.-, 2.3.1.0, 2.3.1.39, 2.3.1.85, 2.3.1.86 | k141_99_19 or (k141_110_16 and k141_99_19) | -
VECOAH: 3-hydroxyacyl-CoA dehydratase (3-hydroxypentanoyl-CoA) | 3-Hydroxypentoyl-CoA <-> H2O + Pent-2-enoyl-CoA | cytosol | - | k141_48_105 | -